Pentose phosphate pathway in an organism or community that the file does not name
Subsystem of AAA027J17_SEED_model (joshamilton/Hamilton_acI_2017), a genome-scale metabolic model of an organism or community that the file does not name. It holds 5 reactions and 5 genes.
The model file names no subsystems; reactions are grouped by the subsystem or pathway that their identifiers have in BiGG, VMH, KEGG or MetaCyc, so a group may be only a fragment of its pathway.

reaction | equation | compartment | EC | gene rule | PMID
D-gluconate hydro-lyase | GLCN → 2-keto-3-deoxygluconate + H2O | cytosol_0 | 4.2.1.39 | AAA027J17_CDS_1339 | -
ATP:2-dehydro-3-deoxy-D-gluconate 6-phosphotransferase | 2-keto-3-deoxygluconate + ATP ⇌ 2-Keto-3-deoxy-6-phosphogluconate + ADP | cytosol_0 | 2.7.1.45 | AAA027J17_CDS_1707 | -
ATP:D-ribose-5-phosphate pyrophosphotransferase | ATP + ribose-5-phosphate ⇌ AMP + PRPP | cytosol_0 | 2.7.6.1 | AAA027J17_CDS_1421 | -
D-Ribose-5-phosphate ketol-isomerase | ribose-5-phosphate ⇌ D-Ribulose5-phosphate | cytosol_0 | 5.3.1.6 | AAA027J17_CDS_1905 | -
2-Deoxy-D-ribose-5-phosphate acetaldehyde-lyase | deoxyribose-5-phosphate ⇌ Glyceraldehyde3-phosphate + Acetaldehyde | cytosol_0 | 4.1.2.4 | AAA027J17_CDS_1003 | -

Genes: AAA027J17_CDS_1707, AAA027J17_CDS_1339, AAA027J17_CDS_1421, AAA027J17_CDS_1905, AAA027J17_CDS_1003